Sulfur metabolism in Niastella vici
Subsystem of 1703345.0 (lanl/friendlyNets), a genome-scale metabolic model of Niastella vici. It holds 5 reactions and 9 genes.
The model file names no subsystems; reactions are grouped by the subsystem or pathway that their identifiers have in BiGG, VMH, KEGG or MetaCyc, so a group may be only a fragment of its pathway.

1. thiosulfate:cyanide sulfurtranserase, EC 2.8.1.1
   HCN + H2S2O3 <=> Thiocyanate + H+ + Sulfite  (cytosol)
   Genes: WP_081149936.1

2. hydrogen-sulfide:NADP+ oxidoreductase, EC 1.8.1.2, 1.8.2.2
   3 H2O + 3 NADP + H2S <=> 3 NADPH + 3 H+ + Sulfite  (cytosol)
   Genes: WP_081151002.1 and WP_081151004.1

3. adenosine 3',5'-bisphosphate,sulfite:oxidized-thioredoxin oxidoreductase (3'-phosphoadenosine-5'-phosphosulfate -forming), EC 1.8.4.8
   3-phosphoadenylylsulfate + trdrd => Adenosine 3-5-bisphosphate + H+ + Sulfite + trdox  (cytosol)
   Genes: WP_081150992.1 or WP_081154738.1 or WP_081145515.1 or WP_262497349.1 or WP_081154739.1 or WP_081156122.1

4. hydrogen-sulfide:flavocytochrome c oxidoreductase, EC 1.8.2.3
   2 Cytochrome c3+ + H2S => H+ + S + 2 Cytochrome c2+  (cytosol)

5. rxn40040_c0
   5 H2O + 8 Cytochrome c3+ + H2S2O3 => 2 Sulfate + 11 H+ + 8 Cytochrome c2+  (cytosol)